AGORA2 Streptococcus pneumoniae GA16121, a genome-scale metabolic model of Streptococcus pneumoniae GA16121: subsystems with one or two reactions

Benzoate degradation
- 2-Hydroxymuconate <-> 4-Oxalocrotonate in the cytosol. 4-oxalocrotonate tautomerase (EC 5.3.2.6), encoded by SPAR38_RS08880.

Fatty acid oxidation
- acyl carrier protein + Acetyl-CoA <-> Acetyl-ACP + CoA in the cytosol. Acetyl Coenzyme A Acp Transacylase (EC 2.3.1.38), encoded by SPAR38_RS05595 and SPAR38_RS05570.
- acyl carrier protein + Malonyl-CoA <-> CoA + Malonyl-[acyl-carrier protein] in the cytosol. Malonyl Coenzyme A-Acp Transacylase (EC 2.3.1.85), encoded by SPAR38_RS05585.

Ascorbate and aldarate metabolism
- L-ascorbate-6-phosphate + H2O -> 3-keto-L-gulonate-6-phosphate + H+ in the cytosol. L-ascorbate 6-phosphate lactonase (EC 3.1.1.-), encoded by SPAR38_RS13365.

Biotin metabolism
- Holocarboxylase (biotin covalent bound to Lys residue of apoC) + ATP + Bicarbonate -> ADP + Carboxybiotin-carboxyl-carrier protein + H+ + phosphate in the cytosol. biotin-carboxyl-carrier-protein:carbon-dioxide ligase (ADP-forming), encoded by SPAR38_RS05610 and unknown gene and SPAR38_RS05600 and SPAR38_RS12420.

Drug metabolism
- Gemcitabine + H2O + H+ -> 2,2-Difluorodeoxyuridine + Ammonium in the cytosol. Cytidine Deaminase (Gemcitabine), encoded by 760779.3.822.peg.
- H2O + Lactulose -> D-Fructose + D-Galactose in the extracellular space. B-Galactosidase (Lactulose), Extracellular, encoded by 760779.3.631_8.peg.

Citric acid cycle
- Fumarate + Menaquinol 8 -> Menaquinone 8 + Succinate in the cytosol. fumarate reductase (EC 1.3.99.1), no gene assigned.
- 2-Demethylmenaquinol 8 + Fumarate -> 2-Demethylmenaquinone 8 + Succinate in the cytosol. fumarate reductase (EC 1.3.99.1), no gene assigned.

Nucleotide sugar metabolism
- dTTP + D-Glucose 1-phosphate + H+ -> dTDP-glucose(2-) + Diphosphate in the cytosol. Glucose-1-Phosphate Thymidylyltransferase (EC 2.7.7.24), encoded by SPAR38_RS05350.
- dTDP-glucose(2-) -> dTDP-4-dehydro-6-deoxy-alpha-D-glucose(2-) + H2O in the cytosol. DTDPglucose 4, 6-Dehydratase (EC 4.2.1.46), encoded by SPAR38_RS05360.

Lipopolysaccharide biosynthesis
- phosphate + Sucrose <-> D-Fructose + D-Glucose 1-phosphate in the cytosol. Glucosyltransferase IV, reversible (EC 2.4.1.-), encoded by SPAR38_RS12385.
- dTDP-4-dehydro-6-deoxy-L-mannose(2-) + H+ + NADPH <-> dTDP-L-rhamnose + NADP+ in the cytosol. dTDP-4-dehydrorhamnose reductase, reversible (EC 1.1.1.133), encoded by SPAR38_RS05365.

tRNA Charging
- L-Glutamyl-tRNA(Glu) + H+ + NADPH -> L-Glutamate 1-semialdehyde + NADP+ + tRNA (Glu) in the cytosol. glutamyl-tRNA reductase (EC 1.2.1.70), no gene assigned.
- ATP + L-glutamate + tRNA (Glu) -> AMP + L-Glutamyl-tRNA(Glu) + Diphosphate in the cytosol. Glutamyl-tRNA synthetase (EC 6.1.1.17), encoded by SPAR38_RS13655.

Miscellaneous
- CO2 + H2O <-> H+ + Bicarbonate in the cytosol. Carboxylic Acid Dissociation (EC 4.2.1.1), encoded by SPAR38_RS03730.

Biosynthesis of siderophore group nonribosomal peptides
- H2O + Isochorismate -> 2,3-Dihydro-2,3-dihydroxybenzoate + Pyruvate in the cytosol. isochorismatase (EC 3.3.2.1), encoded by SPAR38_RS11745.

Glyoxylate and dicarboxylate metabolism
- 2-phosphonatoglycolate(3-) + H2O -> glycolate + phosphate in the cytosol. Phosphoglycolate Phosphatase (EC 3.1.3.18), encoded by SPAR38_RS04100.

Oxidative phosphorylation
- H2O + Diphosphate -> H+ + 2 phosphate in the cytosol. Inorganic Diphosphatase (EC 3.6.1.1), encoded by SPAR38_RS10450.

ROS detoxification
- 2 H+ + 2 superoxide -> Hydrogen peroxide + O2 in the cytosol. Superoxide Dismutase (EC 1.15.1.1), encoded by SPAR38_RS07080.
- Hydrogen peroxide + Reduced thioredoxin -> 2 H2O + Oxidized thioredoxin in the cytosol. hydrogen peroxide reductase (thioredoxin) (EC 1.11.1.7), encoded by SPAR38_RS11805.

Others
- H2O + Peptide-L-methionine + Oxidized thioredoxin <-> Peptide-L-methionine (R)-S-oxide + Reduced thioredoxin in the cytosol. Peptide-methionine thioredoxin-disulfide S-oxidoreductase, encoded by SPAR38_RS06620 or SPAR38_RS09615.

Sulfur metabolism
- H+ + NADPH + Oxidized thioredoxin <-> NADP+ + Reduced thioredoxin in the cytosol. Thioredoxin reductase (EC 1.8.1.9), encoded by SPAR38_RS10600 or SPAR38_RS10070.

Methane metabolism
- formaldehyde + D-xylulose 5-phosphate(2-) <-> glycerone + Glyceraldehyde 3-phosphate in the cytosol. D-Xylulose-5-phosphate:formaldehyde glycolaldehydetransferase, no gene assigned.

Unassigned
- ATP + D-glycerate -> 3-Phospho-D-glycerate + ADP + H+ in the cytosol. ATP:(R)-Glycerate 3-Phosphotransferase Ec:2.7.1.31, encoded by SPAR38_RS08365 or SPAR38_RS06180 or SPAR38_RS04500.